One subsystem of AGORA2 Acinetobacter baumannii Naval 18, a genome-scale metabolic model of Acinetobacter baumannii Naval 18, version 2.01: 9 reactions and 14 genes.

1. 5 carboxymethyl 2 hydroxymuconate delta isomerase, EC 5.3.3.10
   5-Carboxymethyl-2-hydroxymuconate ⇌ 5-Carboxy-2-oxohept-3-enedioate  (cytosol)
   Genes: Acinetobacter_baumannii_Naval_18__.RAST.CDS.2384

2. Arogenate dehydrogenase (NAD+), EC 1.3.1.43
   L-Arogenate + NAD+ ⇌ CO2 + NADH + L-tyrosine  (cytosol)
   Genes: 903897.3.2178_23_6.peg

3. Tyrosine Transaminase, EC 2.6.1.1, 2.6.1.5, 2.6.1.57, 2.6.1.9
   2-Oxoglutarate + L-tyrosine ⇌ 3-(4-hydroxyphenyl)pyruvate + L-glutamate  (cytosol)
   Genes: 903897.3.106_21.peg or 903897.3.2158_21.peg or 903897.3.2577_21.peg or 903897.3.3098_16.peg or 903897.3.3210_20.peg or 903897.3.4119_21.peg or 903897.3.4134_21.peg or 903897.3.984_21.peg

4. 4-Hydroxyphenylpyruvate:Oxygen Oxidoreductase, EC 1.13.11.27
   3-(4-hydroxyphenyl)pyruvate + O2 → CO2 + homogentisate  (cytosol)
   Genes: Acinetobacter_baumannii_Naval_18__.RAST.CDS.3105

5. indolepyruvate ferredoxin oxidoreductase (hydroxyphenylpyvurate), EC 1.2.7.8
   3-(4-hydroxyphenyl)pyruvate + CoA + Oxidized ferredoxin + H+ ⇌ CO2 + Reduced ferredoxin + 4-Hydroxyphenylacetyl-CoA  (cytosol)

6. phenylacetate-CoA ligase (hydroxyphenylacetate), EC 6.2.1.-
   4-hydroxyphenylacetate + ATP + CoA ⇌ AMP + 4-Hydroxyphenylacetyl-CoA + Diphosphate  (cytosol)

7. prephenate dehydrogenase, EC 1.3.1.12
   NAD+ + Prephenate → 3-(4-hydroxyphenyl)pyruvate + CO2 + NADH  (cytosol)
   Genes: 903897.3.2178_23_6.peg

8. PrephenateNADP+ oxidoreductase(decarboxylating), EC 1.3.1.13
   NADP+ + Prephenate → 3-(4-hydroxyphenyl)pyruvate + CO2 + NADPH  (cytosol)
   Genes: Acinetobacter_baumannii_Naval_18__.RAST.CDS.2595

9. Tyramine:Oxygen Oxidoreductase (Deaminating) (Flavin-Containing) (Cytosol), EC 1.4.3.21, 1.4.3.4, 1.4.9.2, 1.4.99.4
   H2O + O2 + Tyramine → (4-hydroxyphenyl)acetaldehyde + Hydrogen peroxide + Ammonium  (cytosol)
   Genes: Acinetobacter_baumannii_Naval_18__.RAST.CDS.2026 or Acinetobacter_baumannii_Naval_18__.RAST.CDS.2025

Subsystem: Tyrosine metabolism